A KEGG organism pathway
Organism: Yersinia pseudotuberculosis ATCC 6904 (Prokaryotes > Bacteria > Enterobacteria > Yersinia)
The steps and any description are KEGG's general ones. This genome's genes are matched to them by orthology.

Reaction sequence 1
(1) L-Aspartate => 4-Phospho-L-aspartate. ATP + L-Aspartate <=> ADP + 4-Phospho-L-aspartate (R00480, EC 2.7.2.4). Catalysed by aspartate kinase: DJ40_2756; bifunctional aspartokinase / homoserine dehydrogenase 1: thrA (DJ40_1768); bifunctional aspartokinase / homoserine dehydrogenase 2: metL (DJ40_2318).
(2) 4-Phospho-L-aspartate => L-Aspartate 4-semialdehyde. L-Aspartate 4-semialdehyde + Orthophosphate + NADP+ <=> 4-Phospho-L-aspartate + NADPH + H+ (R02291, EC 1.2.1.11). Catalysed by aspartate-semialdehyde dehydrogenase: asd (DJ40_2605).
(3) L-Aspartate 4-semialdehyde => (2S,4S)-4-Hydroxy-2,3,4,5-tetrahydrodipicolinate. L-Aspartate 4-semialdehyde + Pyruvate <=> (2S,4S)-4-Hydroxy-2,3,4,5-tetrahydrodipicolinate + H2O (R10147, EC 4.3.3.7). Catalysed by 4-hydroxy-tetrahydrodipicolinate synthase: dapA (DJ40_3757).
(4) (2S,4S)-4-Hydroxy-2,3,4,5-tetrahydrodipicolinate => 2,3,4,5-Tetrahydrodipicolinate. 2,3,4,5-Tetrahydrodipicolinate + NAD+ + H2O <=> (2S,4S)-4-Hydroxy-2,3,4,5-tetrahydrodipicolinate + NADH + H+ (R04198, EC 1.17.1.8). Catalysed by 4-hydroxy-tetrahydrodipicolinate reductase: dapB (DJ40_1746). Alternatively: 2,3,4,5-Tetrahydrodipicolinate + NADP+ + H2O <=> (2S,4S)-4-Hydroxy-2,3,4,5-tetrahydrodipicolinate + NADPH + H+ (R04199, EC 1.17.1.8). Catalysed by 4-hydroxy-tetrahydrodipicolinate reductase: dapB.
(5) 2,3,4,5-Tetrahydrodipicolinate => N-Succinyl-2-L-amino-6-oxoheptanedioate. Succinyl-CoA + 2,3,4,5-Tetrahydrodipicolinate + H2O <=> CoA + N-Succinyl-2-L-amino-6-oxoheptanedioate (R04365, EC 2.3.1.117). Catalysed by 2,3,4,5-tetrahydropyridine-2,6-dicarboxylate N-succinyltransferase: dapD (DJ40_3475).
(6) N-Succinyl-2-L-amino-6-oxoheptanedioate <=> N-Succinyl-LL-2,6-diaminoheptanedioate. N-Succinyl-LL-2,6-diaminoheptanedioate + 2-Oxoglutarate <=> N-Succinyl-2-L-amino-6-oxoheptanedioate + L-Glutamate (R04475, EC 2.6.1.17). Catalysed by acetylornithine/N-succinyldiaminopimelate aminotransferase: argD (DJ40_2665).
(7) N-Succinyl-LL-2,6-diaminoheptanedioate => LL-2,6-Diaminoheptanedioate. N-Succinyl-LL-2,6-diaminoheptanedioate + H2O <=> Succinate + LL-2,6-Diaminoheptanedioate (R02734, EC 3.5.1.18). Catalysed by succinyl-diaminopimelate desuccinylase: dapE (DJ40_3766).
(8) LL-2,6-Diaminoheptanedioate <=> meso-2,6-Diaminoheptanedioate (R02735, EC 5.1.1.7). Catalysed by diaminopimelate epimerase: dapF (DJ40_2230).
(9) meso-2,6-Diaminoheptanedioate => L-Lysine. meso-2,6-Diaminoheptanedioate <=> L-Lysine + CO2 (R00451, EC 4.1.1.20). Catalysed by diaminopimelate decarboxylase: lysA (DJ40_3434).

Further reactions
- 2-Oxoadipate <=> L-2-Aminoadipate. L-2-Aminoadipate + 2-Oxoglutarate <=> 2-Oxoadipate + L-Glutamate (R01939, EC 2.6.1.39). Catalysed by 2-aminoadipate transaminase: DJ40_381.
- meso-2,6-Diaminoheptanedioate => UDP-N-acetylmuramoyl-L-alanyl-gamma-D-glutamyl-meso-2,6-diaminopimelate. ATP + UDP-N-acetylmuramoyl-L-alanyl-D-glutamate + meso-2,6-Diaminoheptanedioate <=> ADP + Orthophosphate + UDP-N-acetylmuramoyl-L-alanyl-gamma-D-glutamyl-meso-2,6-diaminopimelate (R02788, EC 6.3.2.13). Catalysed by UDP-N-acetylmuramoyl-L-alanyl-D-glutamate--2,6-diaminopimelate ligase: murE (DJ40_1687).
- UDP-N-acetylmuramoyl-L-alanyl-gamma-D-glutamyl-meso-2,6-diaminopimelate => UDP-N-acetylmuramoyl-L-alanyl-D-glutamyl-6-carboxy-L-lysyl-D-alanyl-D-alanine. ATP + UDP-N-acetylmuramoyl-L-alanyl-gamma-D-glutamyl-meso-2,6-diaminopimelate + D-Alanyl-D-alanine <=> ADP + Orthophosphate + UDP-N-acetylmuramoyl-L-alanyl-D-glutamyl-6-carboxy-L-lysyl-D-alanyl-D-alanine (R04617, EC 6.3.2.10). Catalysed by UDP-N-acetylmuramoyl-tripeptide--D-alanyl-D-alanine ligase: murF (DJ40_1686).
- L-Homoserine <=> L-Aspartate 4-semialdehyde. L-Homoserine + NAD+ <=> L-Aspartate 4-semialdehyde + NADH + H+ (R01773, EC 1.1.1.3). Catalysed by bifunctional aspartokinase / homoserine dehydrogenase 1: thrA; bifunctional aspartokinase / homoserine dehydrogenase 2: metL.
- L-Homoserine <=> L-Aspartate 4-semialdehyde. L-Homoserine + NADP+ <=> L-Aspartate 4-semialdehyde + NADPH + H+ (R01775, EC 1.1.1.3). Catalysed by bifunctional aspartokinase / homoserine dehydrogenase 1: thrA; bifunctional aspartokinase / homoserine dehydrogenase 2: metL.

The pathway described above: Lysine biosynthesis - Yersinia pseudotuberculosis ATCC 6904
KEGG pathway ypq00300
Class: Metabolism > Amino acid metabolism

Modules complete in this genome
- Lysine biosynthesis, succinyl-DAP pathway, aspartate => lysine (M00016)
